Lactobacillus brevis strain 100D8 (Tjmoutinho/Lactobacillus): Pentose phosphate pathway
Organism: Levilactobacillus brevis
16 reactions and 22 genes.
The model file names no subsystems; reactions are grouped by the subsystem or pathway that their identifiers have in BiGG, VMH, KEGG or MetaCyc, so a group may be only a fragment of its pathway.

1. ATP:D-ribose 5-phosphotransferase, EC 2.7.1.15
   ATP + D-Ribose ⇌ ADP + H+ + ribose-5-phosphate  (cytosol)
   Genes: 1580__SBML_DOTySBML_DOT__peg_._2199 or 1580__SBML_DOTySBML_DOT__peg_._757

2. ATP:D-ribose-5-phosphate diphosphotransferase, EC 2.7.6.1
   ATP + ribose-5-phosphate ⇌ AMP + H+ + PRPP  (cytosol)
   Genes: 1580__SBML_DOTySBML_DOT__peg_._1325 or 1580__SBML_DOTySBML_DOT__peg_._2208

3. Sedoheptulose-7-phosphate:D-glyceraldehyde-3-phosphate glycolaldehyde transferase, EC 2.2.1.1
   Glyceraldehyde3-phosphate + Sedoheptulose7-phosphate ⇌ ribose-5-phosphate + D-Xylulose5-phosphate  (cytosol)
   Genes: 1580__SBML_DOTySBML_DOT__peg_._2198

4. D-Ribose 1,5-phosphomutase, EC 5.4.2.2, 5.4.2.7
   Ribose 1-phosphate ⇌ ribose-5-phosphate  (cytosol)
   Genes: (1580__SBML_DOTySBML_DOT__peg_._582 or 1580__SBML_DOTySBML_DOT__peg_._95) or (1580__SBML_DOTySBML_DOT__peg_._37 or 1580__SBML_DOTySBML_DOT__peg_._427)

5. D-Ribulose-5-phosphate 3-epimerase, EC 5.1.3.1
   D-Ribulose5-phosphate ⇌ D-Xylulose5-phosphate  (cytosol)
   Genes: 1580__SBML_DOTySBML_DOT__peg_._1848

6. D-Xylulose 5-phosphate D-glyceraldehyde-3-phosphate-lyase (adding phosphate; acetyl-phosphate-forming), EC 4.1.2.22, 4.1.2.9
   Phosphate + D-Xylulose5-phosphate → H2O + Glyceraldehyde3-phosphate + Acetylphosphate  (cytosol)
   Genes: 1580__SBML_DOTySBML_DOT__peg_._1329

7. 2-dehydro-3-deoxy-D-gluconate-6-phosphate D-glyceraldehyde-3-phosphate-lyase, EC 4.1.2.-, 4.1.2.14
   2-Keto-3-deoxy-6-phosphogluconate ⇌ Pyruvate + Glyceraldehyde3-phosphate  (cytosol)
   Genes: 1580__SBML_DOTySBML_DOT__peg_._1178 and 1580__SBML_DOTySBML_DOT__peg_._1178

8. sedoheptulose-7-phosphate:D-glyceraldehyde-3-phosphate glyceronetransferase, EC 2.2.1.2
   Glyceraldehyde3-phosphate + Sedoheptulose7-phosphate ⇌ D-fructose-6-phosphate + D-Erythrose4-phosphate  (cytosol)
   Genes: 1580__SBML_DOTySBML_DOT__peg_._2052

9. 2-deoxy-D-ribose-5-phosphate acetaldehyde-lyase (D-glyceraldehyde-3-phosphate-forming), EC 4.1.2.4
   deoxyribose-5-phosphate ⇌ Acetaldehyde + Glyceraldehyde3-phosphate  (cytosol)
   Genes: 1580__SBML_DOTySBML_DOT__peg_._96

10. ATP:2-dehydro-3-deoxy-D-gluconate 6-phosphotransferase, EC 2.7.1.178, 2.7.1.45
   ATP + 2-keto-3-deoxygluconate ⇌ ADP + H+ + 2-Keto-3-deoxy-6-phosphogluconate  (cytosol)
   Genes: 1580__SBML_DOTySBML_DOT__peg_._436 or 1580__SBML_DOTySBML_DOT__peg_._606

11. 2-Deoxy-D-ribose 1-phosphate 1,5-phosphomutase, EC 5.4.2.7
   deoxyribose-1-phosphate ⇌ deoxyribose-5-phosphate  (cytosol)
   Genes: 1580__SBML_DOTySBML_DOT__peg_._582 or 1580__SBML_DOTySBML_DOT__peg_._95

12. Deoxyribokinase, EC 2.7.1.15
   ADP + H+ + deoxyribose-5-phosphate ⇌ ATP + Thyminose  (cytosol)
   Genes: 1580__SBML_DOTySBML_DOT__peg_._2199 or 1580__SBML_DOTySBML_DOT__peg_._757

13. ATP:D-Gluconate 6-phosphotransferase, EC 2.7.1.12
   ATP + GLCN ⇌ ADP + H+ + 6-Phospho-D-gluconate  (cytosol)
   Genes: (1580__SBML_DOTySBML_DOT__peg_._86 or 1580__SBML_DOTySBML_DOT__peg_._983) or (1580__SBML_DOTySBML_DOT__peg_._86 or 1580__SBML_DOTySBML_DOT__peg_._983)

14. 6-Phospho-D-gluconate:NADP+ 2-oxidoreductase (decarboxylating), EC 1.1.1.351, 1.1.1.44
   NADP + 6-Phospho-D-gluconate → NADPH + CO2 + D-Ribulose5-phosphate  (cytosol)
   Genes: 1580__SBML_DOTySBML_DOT__peg_._932 or 1580__SBML_DOTySBML_DOT__peg_._984

15. beta-D-Glucose-6-phosphate:NADP+ 1-oxoreductase, EC 1.1.1.49
   NADP + beta-D-Glucose 6-phosphate ⇌ NADPH + H+ + 6-phospho-D-glucono-1-5-lactone  (cytosol)
   Genes: 1580__SBML_DOTySBML_DOT__peg_._935

16. 6-Phospho-D-glucono-1,5-lactone lactonohydrolase, EC 3.1.1.31
   H2O + 6-phospho-D-glucono-1-5-lactone → H+ + 6-Phospho-D-gluconate  (cytosol)
   Genes: 1580__SBML_DOTySBML_DOT__peg_._381

Genes: 1580__SBML_DOTySBML_DOT__peg_._1178, 1580__SBML_DOTySBML_DOT__peg_._2199, 1580__SBML_DOTySBML_DOT__peg_._757, 1580__SBML_DOTySBML_DOT__peg_._436, 1580__SBML_DOTySBML_DOT__peg_._606, 1580__SBML_DOTySBML_DOT__peg_._1848, 1580__SBML_DOTySBML_DOT__peg_._381, 1580__SBML_DOTySBML_DOT__peg_._2052, 1580__SBML_DOTySBML_DOT__peg_._582, 1580__SBML_DOTySBML_DOT__peg_._95, 1580__SBML_DOTySBML_DOT__peg_._96, 1580__SBML_DOTySBML_DOT__peg_._1325, 1580__SBML_DOTySBML_DOT__peg_._2208, 1580__SBML_DOTySBML_DOT__peg_._932, 1580__SBML_DOTySBML_DOT__peg_._984, 1580__SBML_DOTySBML_DOT__peg_._1329, 1580__SBML_DOTySBML_DOT__peg_._2198, 1580__SBML_DOTySBML_DOT__peg_._86, 1580__SBML_DOTySBML_DOT__peg_._983, 1580__SBML_DOTySBML_DOT__peg_._935, 1580__SBML_DOTySBML_DOT__peg_._37, 1580__SBML_DOTySBML_DOT__peg_._427